Porphyrin metabolism in Homo sapiens
Subsystem of Generic genome-scale metabolic model of Homo sapiens (QuantitativeBiology/ai-hackathon-humangem), a genome-scale metabolic model of Homo sapiens. It holds 28 reactions and 22 genes.

reaction | equation | compartment | EC | gene rule | PMID
Protoporphyrinogen Oxidase, Mitochondrial | 3 O2 + 2 protoporphyrinogen IX => 6 H2O + 2 protoporphyrin | mitochondria | 1.3.3.4 | PPOX | 8771201
Ferrochelatase, Mitochondrial | Fe2+ + protoporphyrin => 2 H+ + heme | mitochondria | 4.98.1.1 | FECH | 7983009, 11175906, 11215517, 11853551, 11947230, 1624416, 182145, 2310748, 3196293, 3702737, 406931, 6425295, 7309736, 8818224, 9712849, 9808757
Cytochrome c apocytochrome-c-lyase | apocytochrome-C + heme => cytochrome-C | mitochondria | 4.4.1.17 | HCCS | -
MAR20090 | farnesyl-PP + H2O + heme => PPi + Fe(II)-heme o | mitochondria | 2.5.1.-, 2.5.1.141 | COX10 | -
5-aminolevulinate synthase (2-amino-3-oxoadipate) | 2-amino-3-oxoadipate + H+ => 5-aminolevulinate + CO2 | mitochondria | 2.3.1.37 | ALAS1 or ALAS2 or CPNE7 | 7592562
5-aminolevulinate hydro-lyase (adding 5-aminolevulinate and cyclizing | 2 5-aminolevulinate => H+ + 2 H2O + porphobilinogen | cytosol | 4.2.1.24 | ALAD | 15144063, 2394940
hydroxymethylbilane synthase (porphobilinogen) | H2O + 4 porphobilinogen => 4 H+ + hydroxymethylbilane + 4 NH3 | cytosol | 2.5.1.61 | HMBS | 1418238
Hydroxymethylbilane hydro-lyase(cyclizing) | hydroxymethylbilane => H2O + uroporphyrinogen III | cytosol | 4.2.1.75 | UROS | 3138984, 6466301, 7092213
Uroporphyrinogen-III carboxy-lyase | 4 H+ + uroporphyrinogen III => 4 CO2 + coproporphyrinogen III | cytosol | 4.1.1.37 | UROD | -
Coproporphyrinogen:oxygen oxidoreductase(decarboxylating) | coproporphyrinogen III + 2 H+ + O2 => 2 CO2 + 2 H2O + protoporphyrinogen IX | cytosol | 1.3.3.3 | CPOX | 11248690, 16176984, 16239244
protoporphyrinogen-IX:oxygen oxidoreductase | 3 O2 + protoporphyrinogen IX => 3 H2O2 + protoporphyrin | cytosol | 1.3.3.4 | PPOX | -
Ferrochelatase, Cytosol | Fe2+ + protoporphyrin => 2 H+ + heme | cytosol | - | - | 21749716
globin to hemoglobin conversion | globin + heme => hemoglobin | cytosol | - | - | -
heme oxygenase (biliverdin-producing) (hemoglobin) | 3 FADH2 + 2 H+ + hemoglobin + 3 O2 => biliverdin + CO + 3 FAD + Fe3+ + globin + 3 H2O | cytosol | 1.14.14.18 | HMOX1 or HMOX2 | -
Bilirubin:NAD+ oxidoreductase | biliverdin + H+ + NADH => bilirubin + NAD+ | cytosol | 1.3.1.24 | BLVRB or BLVRA | -
Bilirubin:NADP+ oxidoreductase | biliverdin + H+ + NADPH => bilirubin + NADP+ | cytosol | 1.5.1.30, 1.3.1.24 | BLVRB or BLVRA | -
MAR20091 | farnesyl-PP + H2O + heme => PPi + Fe(II)-heme o | cytosol | 2.5.1.-, 2.5.1.141 | COX10 | -
Protoporphyrinogen Oxidase (Aerobic) | 1.5 O2 + protoporphyrinogen IX => 3 H2O + protoporphyrin | cytosol | - | - | 21749716
coproporphyrin III to coproporphyrinogen III conversion | coproporphyrin III + 6 H+ <=> coproporphyrinogen III | cytosol | - | - | 11281297
uroporphyrin III to uroporphyrinogen III conversion | 6 H+ + uroporphyrin III <=> uroporphyrinogen III | cytosol | - | - | 11281297
uroporphyrin I to uroporphyrinogen III conversion | 6 H+ + uroporphyrin I <=> uroporphyrinogen III | cytosol | - | - | 11281297
uroporphyrinogen I hydrolysis | H2O + uroporphyrinogen I <=> hydroxymethylbilane | cytosol | - | - | -
protoporphyrinogen-IX:oxygen oxidoreductase | 3 O2 + protoporphyrinogen IX => 3 H2O2 + protoporphyrin | mitochondria | 1.3.3.4 | PPOX | 14535846, 16621625, 9578577
Uroporphyrinogen I carboxy-lyase | 4 H+ + uroporphyrinogen I => 4 CO2 + coproporphyrinogen I | cytosol | 4.1.1.37 | UROD | 17360334
coproporphyrin I to coproporphyrinogen I conversion | coproporphyrin I + 6 H+ <=> coproporphyrinogen I | cytosol | - | - | 11281297
MAR20092 | farnesyl-PP + H2O + heme => PPi + Fe(II)-heme o | nucleus | 2.5.1.-, 2.5.1.141 | COX10 | -
Fe(II):oxygen oxidoreductase | 4 Fe2+ + 4 H+ + O2 => 4 Fe3+ + 2 H2O | extracellular | 1.16.3.1 | CP or HPS3 or FXN or FTH1 or FTMT | 16405854, 2154449, 9162052, 9722559
cytochrome b reductase (ascorbate) | ascorbate + 2 Fe3+ => dehydroascorbic acid + 2 Fe2+ + 2 H+ | extracellular | 1.-.-.- | CYBRD1 | -